Secondary Metabolites: Valine and L-Leucine Biosynthesis from Pyruvate (SMP0451929)

Organism: Bacteroides clarus YIT 12056
Category: Metabolite Pathway / Metabolic
Propagated by homology from SMP0000994

Summary
The biosynthesis of Valine and L-leucine from pyruvic acid starts with pyruvic acid interacting with a hydrogen ion through a acetolactate synthase / acetohydroxybutanoate synthase resulting in a release of a carbon dioxide, a (S)-2-acetolactate. The latter compound then interacts with a hydrogen ion through a NADPH-driven acetohydroxy acid isomeroreductase resulting in the release of a NADP, a (R) 2,3-dihydroxy-3-methylvalerate. The latter compound is then dehydrated by a dihydroxy acid dehydratase resulting in the release of a water molecule an 3-methyl-2-oxovaleric acid. The 3-methyl-2-oxovaleric acid can produce an L-valine by interacting with a L-glutamic acid through a Valine Transaminase resulting in the release of a Oxoglutaric acid and a L-valine. The 3-methyl-2-oxovaleric acid then interacts with an acetyl-CoA and a water molecule through a 2-isopropylmalate synthase resulting in the release of a hydrogen ion, a Coenzyme A and a 2-Isopropylmalic acid. The isopropylimalic acid is then hydrated by interacting with a isopropylmalate isomerase resulting in a 3-isopropylmalate. This compound then interacts with an NAD driven 3-isopropylmalate dehydrogenase resulting in a NADH, a hydrogen ion and a 2-isopropyl-3-oxosuccinate. The latter compound then interacts with hydrogen ion spontaneously resulting in a carbon dioxide and a ketoleucine. The ketoleucine then interacts with a L-glutamic acid through a branched-chain amino-acid aminotransferase resulting in the oxoglutaric acid and L-leucine.